Cardiolipin Biosynthesis CL(i-13:0/i-20:0/21:0/22:0) (PW556489)

Organism: Mus musculus
Category: Metabolic
Propagated by homology from PW501324

Description
Cardiolipin (CL) is an important component of the inner mitochondrial membrane where it constitutes about 20% of the total lipid composition. It is essential for the optimal function of numerous enzymes that are involved in mitochondrial energy metabolism (Wikipedia). Cardiolipin biosynthesis occurs mainly in the mitochondria, but there also exists an alternative synthesis route for CDP-diacylglycerol that takes place in the endoplasmic reticulum. This second route may supplement this pathway. All membrane-localized enzymes are coloured dark green in the image. First, dihydroxyacetone phosphate (or glycerone phosphate) from glycolysis is used by the cytosolic enzyme glycerol-3-phosphate dehydrogenase [NAD(+)] to synthesize sn-glycerol 3-phosphate. Second, the mitochondrial outer membrane enzyme glycerol-3-phosphate acyltransferase esterifies an acyl-group to the sn-1 position of sn-glycerol 3-phosphate to form 1-acyl-sn-glycerol 3-phosphate (lysophosphatidic acid or LPA). Third, the enzyme 1-acyl-sn-glycerol-3-phosphate acyltransferase converts LPA into phosphatidic acid (PA or 1,2-diacyl-sn-glycerol 3-phosphate) by esterifying an acyl-group to the sn-2 position of the glycerol backbone. PA is then transferred to the inner mitochondrial membrane to continue cardiolipin synthesis. Fourth, magnesium-dependent phosphatidate cytidylyltransferase catalyzes the conversion of PA into CDP-diacylglycerol. Fifth, CDP-diacylglycerol--glycerol-3-phosphate 3-phosphatidyltransferase synthesizes phosphatidylglycerophosphate (PGP). Sixth, phosphatidylglycerophosphatase and protein-tyrosine phosphatase dephosphorylates PGP to form phosphatidylglycerol (PG). Last, cardiolipin synthase catalyzes the synthesis of cardiolipin by transferring a phosphatidyl group from a second CDP-diacylglycerol to PG. It requires a divalent metal cation cofactor.

Reactions among these elements
1. Dihydroxyacetone phosphate + NADH => Glycerol 3-phosphate + NAD; catalyst: Glycerol-3-phosphate dehydrogenase [NAD(+)], cytoplasmic (Gpd1)
2. Isotridecanoyl-CoA + Glycerol 3-phosphate => Coenzyme A + LysoPA(i-13:0/0:0); catalyst: Glycerol-3-phosphate acyltransferase
3. LysoPA(i-13:0/0:0) + Isoeicosanoyl-CoA => PA(i-13:0/i-20:0) + Coenzyme A; catalyst: 1-Acyl-sn-glycerol-3-phosphate acyltransferase epsilon
4. Cytidine triphosphate + PA(i-13:0/i-20:0) => Pyrophosphate + CDP-DG(i-13:0/i-20:0); catalyst: Phosphatidate cytidylyltransferase 2
5. CDP-DG(i-13:0/i-20:0) + Glycerol 3-phosphate => PGP(i-13:0/i-20:0) + Cytidine monophosphate; catalyst: CDP-diacylglycerol--glycerol-3-phosphate 3-phosphatidyltransferase, mitochondrial

Proteins
Glycerol-3-phosphate dehydrogenase [NAD(+)], cytoplasmic (Gpd1, P13707); Glycerol-3-phosphate dehydrogenase [NAD(+)], cytoplasmic (Gpd1, Q5DTS5); 1-Acyl-sn-glycerol-3-phosphate acyltransferase epsilon (Agpat5, Q9D1E8); 1-acyl-sn-glycerol-3-phosphate acyltransferase epsilon (Agpat5, Q8CGN6); Phosphatidate cytidylyltransferase 2 (Cds2, Q99L43); Phosphatidate cytidylyltransferase 2 (Cds2, Q6NSU1); CDP-diacylglycerol--glycerol-3-phosphate 3-phosphatidyltransferase, mitochondrial (Pgs1, Q8BHF7); CDP-diacylglycerol--glycerol-3-phosphate 3-phosphatidyltransferase, mitochondrial (Pgs1, Q8R4R7); Phosphatidylglycerophosphatase and protein-tyrosine phosphatase 1 (Ptpmt1, Q66GT5); Phosphatidylglycerophosphatase and protein-tyrosine phosphatase 1 (Ptpmt1, Q9D622); Glycerol-3-phosphate acyltransferase; Cardiolipin synthase

Genes in the diagram
Gpam, Crls1

Metabolites
CDP-DG(i-13:0/i-20:0); Coenzyme A; Cytidine monophosphate; Cytidine triphosphate; Dihydroxyacetone phosphate; Glycerol 3-phosphate; Hydrogen Ion; Isoeicosanoyl-CoA; Isotridecanoyl-CoA; LysoPA(i-13:0/0:0); NAD; NADH; PA(i-13:0/i-20:0); PG(16:0/16:0); PGP(i-13:0/i-20:0); Phosphate; Pyrophosphate; Water